Cardiolipin Biosynthesis CL(18:0/18:0/18:0/14:0) (SMP0289755)

Organism: Mus musculus
Category: Metabolite Pathway / Metabolic

Summary:
Cardiolipin (CL) is an important component of the inner mitochondrial membrane where it constitutes about 20% of the total lipid composition. It is essential for the optimal function of numerous enzymes that are involved in mitochondrial energy metabolism (Wikipedia). Cardiolipin biosynthesis occurs mainly in the mitochondria, but there also exists an alternative synthesis route for CDP-diacylglycerol that takes place in the endoplasmic reticulum. This second route may supplement this pathway. All membrane-localized enzymes are coloured dark green in the image. First, dihydroxyacetone phosphate (or glycerone phosphate) from glycolysis is used by the cytosolic enzyme glycerol-3-phosphate dehydrogenase [NAD(+)] to synthesize sn-glycerol 3-phosphate. Second, the mitochondrial outer membrane enzyme glycerol-3-phosphate acyltransferase esterifies an acyl-group to the sn-1 position of sn-glycerol 3-phosphate to form 1-acyl-sn-glycerol 3-phosphate (lysophosphatidic acid or LPA). Third, the enzyme 1-acyl-sn-glycerol-3-phosphate acyltransferase converts LPA into phosphatidic acid (PA or 1,2-diacyl-sn-glycerol 3-phosphate) by esterifying an acyl-group to the sn-2 position of the glycerol backbone. PA is then transferred to the inner mitochondrial membrane to continue cardiolipin synthesis. Fourth, magnesium-dependent phosphatidate cytidylyltransferase catalyzes the conversion of PA into CDP-diacylglycerol. Fifth, CDP-diacylglycerol--glycerol-3-phosphate 3-phosphatidyltransferase synthesizes phosphatidylglycerophosphate (PGP). Sixth, phosphatidylglycerophosphatase and protein-tyrosine phosphatase dephosphorylates PGP to form phosphatidylglycerol (PG). Last, cardiolipin synthase catalyzes the synthesis of cardiolipin by transferring a phosphatidyl group from a second CDP-diacylglycerol to PG. It requires a divalent metal cation cofactor.

References:
PMID 3027100, PMID 3755721, PMID 3015943, PMID 1721057, PMID 16682971, PMID 16141072